Butanol Biosynthesis in Vibrio cholerae O395
Subsystem of Vibrio cholerae O395 SEED model (ModelSEED/ProjectNotebooks), a genome-scale metabolic model of Vibrio cholerae O395. It holds 3 reactions and 5 genes.

1. (S)-3-Hydroxybutanoyl-CoA hydro-lyase, EC 4.2.1.17
   (S)-3-Hydroxybutyryl-CoA <=> H2O + Crotonyl-CoA  (cytosol)
   Genes: peg.1345 or peg.3060

2. Butanoyl-CoA:(acceptor) 2,3-oxidoreductase, EC 1.3.1.44
   NADH + H+ + Crotonyl-CoA => NAD + Butyryl-CoA  (cytosol)
   Genes: peg.2029 or peg.2437

3. Acetyl-CoA:formate C-acetyltransferase, EC 2.3.1.54
   Acetyl-CoA + Formate <=> CoA + Pyruvate  (cytosol)
   Genes: peg.2123

Genes: peg.2029, peg.2437, peg.1345, peg.3060, peg.2123